Gut microbiome atlas model msp_0405: Cysteine and methionine metabolism
Organism: Ruminococcus sp. CAG:403 (metagenomic species pangenome msp_0405)
25 reactions.
The model file names no subsystems; reactions are grouped by the subsystem or pathway that their identifiers have in BiGG, VMH, KEGG or MetaCyc, so a group may be only a fragment of its pathway.

- Acetyl-CoA + L-Serine -> CoA + O-Acetyl-L-serine in the cytosol. serine O-acetyltransferase (EC 2.3.1.30), no gene assigned.
- H2S + O-Acetyl-L-serine -> Acetate + H+ + L-Cysteine in the cytosol. O3-Acetyl-L-serine acetate-lyase (adding hydrogen sulfide) (EC 2.5.1.47, 2.5.1.65, 4.2.99.8), no gene assigned.
- L-Cysteine + O-Acetyl-L-homoserine <-> Acetate + Cystathionine in the cytosol. O-Acetyl-L-homoserine succinate-lyase (adding cysteine) (EC 2.5.1.49, 4.2.99.9), no gene assigned.
- H2O + L-Cysteine -> NH3 + Pyruvate + H2S in the cytosol. L-Cysteine L-homocysteine-lyase (deaminating) (EC 4.1.99.1, 4.4.1.1, 4.4.1.8), no gene assigned.
- H2O + L-Cystine <-> NH3 + Pyruvate + Thiocysteine in the cytosol. L-Cystine Lysteine-lyase (deaminating) (EC 4.4.1.1, 4.4.1.8), no gene assigned.
- 3-Sulfolactate <-> Pyruvate + Sulfite in the cytosol. 3-sulfolactate bisulfite-lyase (EC 4.4.1.24), no gene assigned.
- H2S + O-Acetyl-L-homoserine -> Acetate + H+ + Homocysteine in the cytosol. O-Acetyl-L-homoserine acetate-lyase (adding methanethiol) (EC 2.5.1.49, 4.2.99.8, 4.2.99.10), no gene assigned.
- S-Adenosyl-L-methionine + Homocysteine -> S-Adenosyl-homocysteine + L-Methionine + H+ in the cytosol. S-Adenosyl-L-methionine:L-homocysteine S-methyltransferase (EC 2.1.1.10), no gene assigned.
- H2O + S-Adenosyl-homocysteine <-> Adenine + S-Ribosylhomocysteine in the cytosol. S-Adenosyl-L-homocysteine homocysteinylribohydrolase (EC 3.2.2.9), no gene assigned.
- H2O + 5-Methylthioadenosine <-> Adenine + 5-Methylthio-D-ribose in the cytosol. Methylthioadenosine methylthioribohydrolase (EC 3.2.2.16, 3.2.2.9), no gene assigned.
- H2O + ATP + L-Methionine <-> Phosphate + PPi + S-Adenosyl-L-methionine in the cytosol. ATP:L-methione S-adenosyltransferase (EC 2.5.1.6), no gene assigned.
- S-Adenosyl-L-methionine + H+ -> CO2 + S-Adenosylmethioninamine in the cytosol. S-Adenosyl-L-methionine carboxy-lyase (EC 4.1.1.50), no gene assigned.
- Putrescine + S-Adenosylmethioninamine -> H+ + 5-Methylthioadenosine + Spermidine in the cytosol. S-Adenosylmethioninamine:putrescine 3-aminopropyltransferase (EC 2.5.1.16), no gene assigned.
- Spermidine + S-Adenosylmethioninamine -> H+ + 5-Methylthioadenosine + Spermine in the cytosol. S-Adenosylmethioninamine:putrescine 3-aminopropyltransferase (EC 2.5.1.16, 2.5.1.22), no gene assigned.
- S-Adenosyl-L-methionine + DNA cytosine -> S-Adenosyl-homocysteine + H+ + DNA 5-methylcytosine in the cytosol. S-Adenosyl-L-methionine:DNA (cytosine-5-)-methyltransferase (EC 2.1.1.37), no gene assigned.
- H2O + L-Methionine <-> NH3 + 2-Oxobutyrate + MTTL in the cytosol. L-Methionine methanethiol-lyase (deaminating) (EC 4.4.1.11), no gene assigned.
- 5-Methyltetrahydrofolate + Homocysteine -> L-Methionine + Tetrahydrofolate in the cytosol. 5-Methyltetrahydrofolate:L-homocysteine S-methyltransferase (EC 2.1.1.13, 2.1.1.14), no gene assigned.
- 5-Methyltetrahydropteroyltri-L-glutamate + Homocysteine -> L-Methionine + Tetrahydropteroyltri-L-glutamate in the cytosol. 5-Methyltetrahydropteroyltri-L-glutamate:L-homocysteine (EC 2.1.1.14), no gene assigned.
- H2S + O-Succinyl-L-homoserine -> Succinate + H+ + Homocysteine in the cytosol. O-Succinyl-L-homoserine succinate-lyase (adding cysteine) (EC 2.5.1.48, 4.2.99.9, 2.5.1.-), no gene assigned.
- L-Serine <-> H2O + Dehydroalanine in the cytosol. L-Serine hydro-lyase (deaminating) (EC 4.3.1.17), no gene assigned.
- Acetyl-CoA + L-Homoserine -> CoA + O-Acetyl-L-homoserine in the cytosol. Acetyl-CoA:L-homoserine O-acetyltransferase (EC 2.3.1.31), no gene assigned.
- H2S2O3 + O-Acetyl-L-homoserine + trdrd -> Acetate + Sulfite + Homocysteine + trdox in the cytosol. O-Acetyl-L-homoserine acetate-lyase (adding methanethiol) (EC 2.5.1.49), no gene assigned.
- Succinyl-CoA + L-Homoserine -> CoA + O-Succinyl-L-homoserine in the cytosol. Succinyl-CoA:L-homoserine O-succinyltransferase (EC 2.3.1.46), no gene assigned.
- H2O + O-Succinyl-L-homoserine -> NH3 + Succinate + H+ + 2-Oxobutyrate in the cytosol. O-Succinyl-L-homoserine succinate-lyase (adding cysteine) (EC 2.5.1.48, 4.2.99.9), no gene assigned.
- NADH + H+ + Mercaptopyruvate -> NAD + 3-Mercaptolactate in the cytosol. 3-Mercaptolactate:NAD+ oxidoreductase (EC 1.1.1.27), no gene assigned.